seed:Stringent Response, (p)ppGpp metabolism/ppGpp to GDP in Pseudomonas putida KT2440
Subsystem of Pseudomonas putida KT2440 merged with RP_model_1_4 (brsynth/rptools), a genome-scale metabolic model of Pseudomonas putida KT2440. It holds 3 reactions and 3 genes.

1. R226BBBB1, EC 2.7.6.5
   ATP + GTP → AMP + guanosine 3'-diphosphate 5'-triphosphate  (cytoplasm)
   Genes: Q88MB8_PSEPK
   Rhea 22088, 22089; KEGG R00429; MetaNetX MNXR100457

2. R4E465480, EC 3.6.1.11, 3.6.1.40
   guanosine 3'-diphosphate 5'-triphosphate + H2O ⇌ H(+) + guanosine 3',5'-bis(diphosphate) + phosphate  (cytoplasm)
   Genes: Q88CG5_PSEPK
   Rhea 13073, 13074; KEGG R03409; MetaNetX MNXR100099

3. R30D13037, EC 3.1.7.2
   guanosine 3',5'-bis(diphosphate) + H2O → H(+) + diphosphate + GDP  (cytoplasm)
   Genes: Q88C81_PSEPK
   Rhea 14253, 14254; KEGG R00336; MetaNetX MNXR103109